One subsystem of AGORA2 Staphylococcus lugdunensis M23590, a genome-scale metabolic model of Staphylococcus lugdunensis M23590, version 2.01: 4 reactions and 6 genes.

1. Adenine Phosphoribosyltransferase, EC 2.4.2.7, 2.4.2.8
   Adenine + 5-Phospho-alpha-D-ribose 1-diphosphate → AMP + Diphosphate  (cytosol)
   Genes: AL499_RS00795 or HMPREF0790_RS01025

2. Guanine Phosphoribosyltransferase, EC 2.4.2.22, 2.4.2.7, 2.4.2.8
   Guanine + 5-Phospho-alpha-D-ribose 1-diphosphate → GMP + Diphosphate  (cytosol)
   Genes: HMPREF0790_RS11790

3. Hypoxanthine Phosphoribosyltransferase (Hypoxanthine), EC 2.4.2.8
   Hypoxanthine + 5-Phospho-alpha-D-ribose 1-diphosphate → IMP + Diphosphate  (cytosol)
   Genes: HMPREF0790_RS11790

4. uracil phosphoribosyltransferase, EC 2.4.2.9
   5-Phospho-alpha-D-ribose 1-diphosphate + uracil → Diphosphate + UMP  (cytosol)
   Genes: (upp or HMPREF0790_RS03070 or HMPREF0790_RS10915) and HMPREF0790_RS03070

Subsystem: Nucleotide salvage pathway